A KEGG organism pathway
Organism: Bradyrhizobium roseum (Prokaryotes > Bacteria > Alphaproteobacteria > Bradyrhizobium)
Genes are placed on KEGG's reference pathway by orthology. The organism may not use every step.
Only part of this genome's gene assignments is listed here. (part 1 of 8)

## Reaction sequence 1
(1) Acetyl-[acyl-carrier protein] + Malonyl-[acyl-carrier protein] <=> Acetoacetyl-[acp]. Acetyl-[acyl-carrier protein] + Malonyl-[acyl-carrier protein] <=> Acetoacetyl-[acp] + CO2 + Acyl-carrier protein (R04355, EC 2.3.1.41). Catalysed by 3-oxoacyl-[acyl-carrier-protein] synthase I: fabB (QUH67_00300).
(2) Acetoacetyl-[acp] <=> (3R)-3-Hydroxybutanoyl-[acyl-carrier protein]. (3R)-3-Hydroxybutanoyl-[acyl-carrier protein] + NADP+ <=> Acetoacetyl-[acp] + NADPH + H+ (R04533, EC 1.1.1.100). Catalysed by 3-oxoacyl-[acyl-carrier protein] reductase: QUH67_31815.
(3) (3R)-3-Hydroxybutanoyl-[acyl-carrier protein] <=> But-2-enoyl-[acyl-carrier protein]. (3R)-3-Hydroxybutanoyl-[acyl-carrier protein] <=> But-2-enoyl-[acyl-carrier protein] + H2O (R04428, EC 4.2.1.59). Catalysed by 3-hydroxyacyl-[acyl-carrier protein] dehydratase / trans-2-decenoyl-[acyl-carrier protein] isomerase: fabA (QUH67_00305), fabA (QUH67_14440); 3-hydroxyacyl-[acyl-carrier-protein] dehydratase: fabZ (QUH67_16715).
(4) But-2-enoyl-[acyl-carrier protein] <=> Butyryl-[acp]. Butyryl-[acp] + NAD+ <=> But-2-enoyl-[acyl-carrier protein] + NADH + H+ (R04429, EC 1.3.1.9). Catalysed by enoyl-[acyl-carrier protein] reductase / trans-2-enoyl-CoA reductase (NAD+): QUH67_00295.
(5) Butyryl-[acp] + Malonyl-[acyl-carrier protein] <=> 3-Oxohexanoyl-[acp]. Butyryl-[acp] + Malonyl-[acyl-carrier protein] <=> 3-Oxohexanoyl-[acp] + CO2 + Acyl-carrier protein (R04952, EC 2.3.1.41). Catalysed by 3-oxoacyl-[acyl-carrier-protein] synthase I: fabB.
(6) 3-Oxohexanoyl-[acp] <=> (3R)-3-Hydroxyhexanoyl-[acyl-carrier protein]. (3R)-3-Hydroxyhexanoyl-[acyl-carrier protein] + NADP+ <=> 3-Oxohexanoyl-[acp] + NADPH + H+ (R04953, EC 1.1.1.100). Catalysed by 3-oxoacyl-[acyl-carrier protein] reductase: QUH67_31815.
(7) (3R)-3-Hydroxyhexanoyl-[acyl-carrier protein] <=> trans-Hex-2-enoyl-[acp]. (3R)-3-Hydroxyhexanoyl-[acyl-carrier protein] <=> trans-Hex-2-enoyl-[acp] + H2O (R04954, EC 4.2.1.59). Catalysed by 3-hydroxyacyl-[acyl-carrier protein] dehydratase / trans-2-decenoyl-[acyl-carrier protein] isomerase: fabA; 3-hydroxyacyl-[acyl-carrier-protein] dehydratase: fabZ.
(8) trans-Hex-2-enoyl-[acp] <=> Hexanoyl-[acp]. Hexanoyl-[acp] + NAD+ <=> trans-Hex-2-enoyl-[acp] + NADH + H+ (R04955, EC 1.3.1.9). Catalysed by enoyl-[acyl-carrier protein] reductase / trans-2-enoyl-CoA reductase (NAD+): QUH67_00295.
(9) Hexanoyl-[acp] + Malonyl-[acyl-carrier protein] <=> 3-Oxooctanoyl-[acp]. Hexanoyl-[acp] + Malonyl-[acyl-carrier protein] <=> 3-Oxooctanoyl-[acp] + CO2 + Acyl-carrier protein (R04957, EC 2.3.1.41). Catalysed by 3-oxoacyl-[acyl-carrier-protein] synthase I: fabB.
(10) 3-Oxooctanoyl-[acp] <=> (3R)-3-Hydroxyoctanoyl-[acyl-carrier protein]. (3R)-3-Hydroxyoctanoyl-[acyl-carrier protein] + NADP+ <=> 3-Oxooctanoyl-[acp] + NADPH + H+ (R04536, EC 1.1.1.100). Catalysed by 3-oxoacyl-[acyl-carrier protein] reductase: QUH67_31815.
(11) (3R)-3-Hydroxyoctanoyl-[acyl-carrier protein] <=> trans-Oct-2-enoyl-[acp]. (3R)-3-Hydroxyoctanoyl-[acyl-carrier protein] <=> trans-Oct-2-enoyl-[acp] + H2O (R04537, EC 4.2.1.59). Catalysed by 3-hydroxyacyl-[acyl-carrier protein] dehydratase / trans-2-decenoyl-[acyl-carrier protein] isomerase: fabA; 3-hydroxyacyl-[acyl-carrier-protein] dehydratase: fabZ.
(12) trans-Oct-2-enoyl-[acp] <=> Octanoyl-[acp]. Octanoyl-[acp] + NAD+ <=> trans-Oct-2-enoyl-[acp] + NADH + H+ (R04958, EC 1.3.1.9). Catalysed by enoyl-[acyl-carrier protein] reductase / trans-2-enoyl-CoA reductase (NAD+): QUH67_00295.
(13) Octanoyl-[acp] + Malonyl-[acyl-carrier protein] <=> 3-Oxodecanoyl-[acp]. Octanoyl-[acp] + Malonyl-[acyl-carrier protein] <=> 3-Oxodecanoyl-[acp] + CO2 + Acyl-carrier protein (R04960, EC 2.3.1.41). Catalysed by 3-oxoacyl-[acyl-carrier-protein] synthase I: fabB.
(14) 3-Oxodecanoyl-[acp] <=> (3R)-3-Hydroxydecanoyl-[acyl-carrier protein]. (3R)-3-Hydroxydecanoyl-[acyl-carrier protein] + NADP+ <=> 3-Oxodecanoyl-[acp] + NADPH (R04534, EC 1.1.1.100). Catalysed by 3-oxoacyl-[acyl-carrier protein] reductase: QUH67_31815.
(15) (3R)-3-Hydroxydecanoyl-[acyl-carrier protein] <=> trans-Dec-2-enoyl-[acp]. (3R)-3-Hydroxydecanoyl-[acyl-carrier protein] <=> trans-Dec-2-enoyl-[acp] + H2O (R04535, EC 4.2.1.59). Catalysed by 3-hydroxyacyl-[acyl-carrier protein] dehydratase / trans-2-decenoyl-[acyl-carrier protein] isomerase: fabA; 3-hydroxyacyl-[acyl-carrier-protein] dehydratase: fabZ.
(16) trans-Dec-2-enoyl-[acp] <=> Decanoyl-[acp]. Decanoyl-[acp] + NAD+ <=> trans-Dec-2-enoyl-[acp] + NADH + H+ (R04961, EC 1.3.1.9). Catalysed by enoyl-[acyl-carrier protein] reductase / trans-2-enoyl-CoA reductase (NAD+): QUH67_00295.
(17) Decanoyl-[acp] + Malonyl-[acyl-carrier protein] <=> 3-Oxododecanoyl-[acp]. Decanoyl-[acp] + Malonyl-[acyl-carrier protein] <=> 3-Oxododecanoyl-[acp] + CO2 + Acyl-carrier protein (R04963, EC 2.3.1.41). Catalysed by 3-oxoacyl-[acyl-carrier-protein] synthase I: fabB.
(18) 3-Oxododecanoyl-[acp] <=> (3R)-3-Hydroxydodecanoyl-[acyl-carrier protein]. (3R)-3-Hydroxydodecanoyl-[acyl-carrier protein] + NADP+ <=> 3-Oxododecanoyl-[acp] + NADPH + H+ (R04964, EC 1.1.1.100). Catalysed by 3-oxoacyl-[acyl-carrier protein] reductase: QUH67_31815.
(19) (3R)-3-Hydroxydodecanoyl-[acyl-carrier protein] <=> trans-Dodec-2-enoyl-[acp]. (3R)-3-Hydroxydodecanoyl-[acyl-carrier protein] <=> trans-Dodec-2-enoyl-[acp] + H2O (R04965, EC 4.2.1.59). Catalysed by 3-hydroxyacyl-[acyl-carrier protein] dehydratase / trans-2-decenoyl-[acyl-carrier protein] isomerase: fabA; 3-hydroxyacyl-[acyl-carrier-protein] dehydratase: fabZ.
(20) trans-Dodec-2-enoyl-[acp] <=> Dodecanoyl-[acyl-carrier protein]. Dodecanoyl-[acyl-carrier protein] + NAD+ <=> trans-Dodec-2-enoyl-[acp] + NADH + H+ (R04724, EC 1.3.1.9). Catalysed by enoyl-[acyl-carrier protein] reductase / trans-2-enoyl-CoA reductase (NAD+): QUH67_00295.
(21) Dodecanoyl-[acyl-carrier protein] + Malonyl-[acyl-carrier protein] <=> 3-Oxotetradecanoyl-[acp]. Dodecanoyl-[acyl-carrier protein] + Malonyl-[acyl-carrier protein] <=> 3-Oxotetradecanoyl-[acp] + CO2 + Acyl-carrier protein (R04726, EC 2.3.1.41). Catalysed by 3-oxoacyl-[acyl-carrier-protein] synthase I: fabB.
(22) 3-Oxotetradecanoyl-[acp] <=> (3R)-3-Hydroxytetradecanoyl-[acyl-carrier protein]. (3R)-3-Hydroxytetradecanoyl-[acyl-carrier protein] + NADP+ <=> 3-Oxotetradecanoyl-[acp] + NADPH + H+ (R04566, EC 1.1.1.100). Catalysed by 3-oxoacyl-[acyl-carrier protein] reductase: QUH67_31815.
(23) (3R)-3-Hydroxytetradecanoyl-[acyl-carrier protein] <=> trans-Tetradec-2-enoyl-[acp]. (3R)-3-Hydroxytetradecanoyl-[acyl-carrier protein] <=> trans-Tetradec-2-enoyl-[acp] + H2O (R04568, EC 4.2.1.59). Catalysed by 3-hydroxyacyl-[acyl-carrier protein] dehydratase / trans-2-decenoyl-[acyl-carrier protein] isomerase: fabA; 3-hydroxyacyl-[acyl-carrier-protein] dehydratase: fabZ.
(24) trans-Tetradec-2-enoyl-[acp] <=> Tetradecanoyl-[acp]. Tetradecanoyl-[acp] + NAD+ <=> trans-Tetradec-2-enoyl-[acp] + NADH + H+ (R04966, EC 1.3.1.9). Catalysed by enoyl-[acyl-carrier protein] reductase / trans-2-enoyl-CoA reductase (NAD+): QUH67_00295.
(25) Tetradecanoyl-[acp] + Malonyl-[acyl-carrier protein] <=> 3-Oxohexadecanoyl-[acp]. Tetradecanoyl-[acp] + Malonyl-[acyl-carrier protein] <=> 3-Oxohexadecanoyl-[acp] + CO2 + Acyl-carrier protein (R04968, EC 2.3.1.41). Catalysed by 3-oxoacyl-[acyl-carrier-protein] synthase I: fabB.
(26) 3-Oxohexadecanoyl-[acp] <=> (3R)-3-Hydroxypalmitoyl-[acyl-carrier protein]. (3R)-3-Hydroxypalmitoyl-[acyl-carrier protein] + NADP+ <=> 3-Oxohexadecanoyl-[acp] + NADPH + H+ (R04543, EC 1.1.1.100). Catalysed by 3-oxoacyl-[acyl-carrier protein] reductase: QUH67_31815.
(27) (3R)-3-Hydroxypalmitoyl-[acyl-carrier protein] <=> trans-Hexadec-2-enoyl-[acp]. (3R)-3-Hydroxypalmitoyl-[acyl-carrier protein] <=> trans-Hexadec-2-enoyl-[acp] + H2O (R04544, EC 4.2.1.59). Catalysed by 3-hydroxyacyl-[acyl-carrier protein] dehydratase / trans-2-decenoyl-[acyl-carrier protein] isomerase: fabA; 3-hydroxyacyl-[acyl-carrier-protein] dehydratase: fabZ.
(28) trans-Hexadec-2-enoyl-[acp] <=> Hexadecanoyl-[acp]. Hexadecanoyl-[acp] + NAD+ <=> trans-Hexadec-2-enoyl-[acp] + NADH + H+ (R04969, EC 1.3.1.9). Catalysed by enoyl-[acyl-carrier protein] reductase / trans-2-enoyl-CoA reductase (NAD+): QUH67_00295.

## Reaction sequence 2 (genes listed for only part of it)
(1) Palmitoyl-CoA <=> trans-Hexadec-2-enoyl-CoA. Palmitoyl-CoA + FAD <=> trans-Hexadec-2-enoyl-CoA + FADH2 (R01279, EC 1.3.8.7). Catalysed by acyl-CoA dehydrogenase: QUH67_11715, QUH67_13795.
(2) trans-Hexadec-2-enoyl-CoA <=> (S)-3-Hydroxyhexadecanoyl-CoA. (S)-3-Hydroxyhexadecanoyl-CoA <=> trans-Hexadec-2-enoyl-CoA + H2O (R04738, EC 4.2.1.17). Catalysed by enoyl-CoA hydratase: QUH67_12135; 3-hydroxyacyl-CoA dehydrogenase / enoyl-CoA hydratase / 3-hydroxybutyryl-CoA epimerase: QUH67_03425, QUH67_28715.
(3) (S)-3-Hydroxyhexadecanoyl-CoA <=> 3-Oxopalmitoyl-CoA. (S)-3-Hydroxyhexadecanoyl-CoA + NAD+ <=> 3-Oxopalmitoyl-CoA + NADH + H+ (R04737, EC 1.1.1.35). Catalysed by 3-hydroxyacyl-CoA dehydrogenase / enoyl-CoA hydratase / 3-hydroxybutyryl-CoA epimerase: QUH67_03425, QUH67_28715; 3-hydroxyacyl-CoA dehydrogenase: QUH67_04320.
(4) 3-Oxopalmitoyl-CoA <=> Tetradecanoyl-CoA + Acetyl-CoA. Reaction R03991.
(5) Tetradecanoyl-CoA <=> trans-Tetradec-2-enoyl-CoA. Tetradecanoyl-CoA + FAD <=> trans-Tetradec-2-enoyl-CoA + FADH2 (R03990, EC 1.3.8.7). Catalysed by acyl-CoA dehydrogenase: QUH67_11715, QUH67_13795.
(6) trans-Tetradec-2-enoyl-CoA <=> (S)-3-Hydroxytetradecanoyl-CoA. (S)-3-Hydroxytetradecanoyl-CoA <=> trans-Tetradec-2-enoyl-CoA + H2O (R04740, EC 4.2.1.17). Catalysed by enoyl-CoA hydratase: QUH67_12135; 3-hydroxyacyl-CoA dehydrogenase / enoyl-CoA hydratase / 3-hydroxybutyryl-CoA epimerase: QUH67_03425, QUH67_28715.
(7) (S)-3-Hydroxytetradecanoyl-CoA <=> 3-Oxotetradecanoyl-CoA. (S)-3-Hydroxytetradecanoyl-CoA + NAD+ <=> 3-Oxotetradecanoyl-CoA + NADH (R04739, EC 1.1.1.35). Catalysed by 3-hydroxyacyl-CoA dehydrogenase / enoyl-CoA hydratase / 3-hydroxybutyryl-CoA epimerase: QUH67_03425, QUH67_28715; 3-hydroxyacyl-CoA dehydrogenase: QUH67_04320.
(8) 3-Oxotetradecanoyl-CoA <=> Lauroyl-CoA + Acetyl-CoA. Reaction R03858.
(9) Lauroyl-CoA <=> 2-trans-Dodecenoyl-CoA. Lauroyl-CoA + FAD <=> 2-trans-Dodecenoyl-CoA + FADH2 (R03857, EC 1.3.8.7). Catalysed by acyl-CoA dehydrogenase: QUH67_11715, QUH67_13795.
(10) 2-trans-Dodecenoyl-CoA <=> (S)-3-Hydroxydodecanoyl-CoA. (S)-3-Hydroxydodecanoyl-CoA <=> 2-trans-Dodecenoyl-CoA + H2O (R04170, EC 4.2.1.17). Catalysed by enoyl-CoA hydratase: QUH67_12135; 3-hydroxyacyl-CoA dehydrogenase / enoyl-CoA hydratase / 3-hydroxybutyryl-CoA epimerase: QUH67_03425, QUH67_28715.
(11) (S)-3-Hydroxydodecanoyl-CoA <=> 3-Oxododecanoyl-CoA. (S)-3-Hydroxydodecanoyl-CoA + NAD+ <=> 3-Oxododecanoyl-CoA + NADH + H+ (R04741, EC 1.1.1.35). Catalysed by 3-hydroxyacyl-CoA dehydrogenase / enoyl-CoA hydratase / 3-hydroxybutyryl-CoA epimerase: QUH67_03425, QUH67_28715; 3-hydroxyacyl-CoA dehydrogenase: QUH67_04320.
(12) 3-Oxododecanoyl-CoA <=> Decanoyl-CoA + Acetyl-CoA. Reaction R04742.
(13) Decanoyl-CoA <=> trans-Dec-2-enoyl-CoA. Decanoyl-CoA + FAD <=> trans-Dec-2-enoyl-CoA + FADH2 (R04754, EC 1.3.8.7). Catalysed by acyl-CoA dehydrogenase: QUH67_11715, QUH67_13795.
(14) trans-Dec-2-enoyl-CoA <=> (S)-Hydroxydecanoyl-CoA. (S)-Hydroxydecanoyl-CoA <=> trans-Dec-2-enoyl-CoA + H2O (R04744, EC 4.2.1.17). Catalysed by enoyl-CoA hydratase: QUH67_12135; 3-hydroxyacyl-CoA dehydrogenase / enoyl-CoA hydratase / 3-hydroxybutyryl-CoA epimerase: QUH67_03425, QUH67_28715.
(15) (S)-Hydroxydecanoyl-CoA <=> 3-Oxodecanoyl-CoA. (S)-Hydroxydecanoyl-CoA + NAD+ <=> 3-Oxodecanoyl-CoA + NADH + H+ (R04743, EC 1.1.1.35). Catalysed by 3-hydroxyacyl-CoA dehydrogenase: QUH67_04320.
(16) 3-Oxodecanoyl-CoA <=> Octanoyl-CoA + Acetyl-CoA. Reaction R03778.
(17) Octanoyl-CoA <=> trans-Oct-2-enoyl-CoA. Octanoyl-CoA + FAD <=> trans-Oct-2-enoyl-CoA + FADH2 (R03777, EC 1.3.8.7). Catalysed by acyl-CoA dehydrogenase: QUH67_11715, QUH67_13795.
(18) trans-Oct-2-enoyl-CoA <=> (S)-3-Hydroxyoctanoyl-CoA. (S)-3-Hydroxyoctanoyl-CoA <=> trans-Oct-2-enoyl-CoA + H2O (R04746, EC 4.2.1.17). Catalysed by enoyl-CoA hydratase: QUH67_12135; 3-hydroxyacyl-CoA dehydrogenase / enoyl-CoA hydratase / 3-hydroxybutyryl-CoA epimerase: QUH67_03425, QUH67_28715.
(19) (S)-3-Hydroxyoctanoyl-CoA <=> 3-Oxooctanoyl-CoA. (S)-3-Hydroxyoctanoyl-CoA + NAD+ <=> 3-Oxooctanoyl-CoA + NADH + H+ (R04745, EC 1.1.1.35). Catalysed by 3-hydroxyacyl-CoA dehydrogenase / enoyl-CoA hydratase / 3-hydroxybutyryl-CoA epimerase: QUH67_03425, QUH67_28715; 3-hydroxyacyl-CoA dehydrogenase: QUH67_04320.
(20) 3-Oxooctanoyl-CoA <=> Hexanoyl-CoA + Acetyl-CoA. Reaction R04747.
(21) Hexanoyl-CoA <=> trans-Hex-2-enoyl-CoA. Hexanoyl-CoA + FAD <=> trans-Hex-2-enoyl-CoA + FADH2 (R04751, EC 1.3.8.7). Catalysed by acyl-CoA dehydrogenase: QUH67_11715, QUH67_13795.
(22) trans-Hex-2-enoyl-CoA <=> (S)-Hydroxyhexanoyl-CoA. (S)-Hydroxyhexanoyl-CoA <=> trans-Hex-2-enoyl-CoA + H2O (R04749, EC 4.2.1.17). Catalysed by enoyl-CoA hydratase: QUH67_12135; 3-hydroxyacyl-CoA dehydrogenase / enoyl-CoA hydratase / 3-hydroxybutyryl-CoA epimerase: QUH67_03425, QUH67_28715.
(23) (S)-Hydroxyhexanoyl-CoA <=> 3-Oxohexanoyl-CoA. (S)-Hydroxyhexanoyl-CoA + NAD+ <=> 3-Oxohexanoyl-CoA + NADH + H+ (R04748, EC 1.1.1.35). Catalysed by 3-hydroxyacyl-CoA dehydrogenase / enoyl-CoA hydratase / 3-hydroxybutyryl-CoA epimerase: QUH67_03425, QUH67_28715; 3-hydroxyacyl-CoA dehydrogenase: QUH67_04320.
(24) 3-Oxohexanoyl-CoA <=> Butanoyl-CoA + Acetyl-CoA. Acetyl-CoA + Butanoyl-CoA <=> CoA + 3-Oxohexanoyl-CoA (R01177, EC 2.3.1.9). Catalysed by acetyl-CoA C-acetyltransferase: QUH67_03015, QUH67_03420, QUH67_09325, QUH67_11215, QUH67_14360, QUH67_20825, QUH67_26105, QUH67_27330, QUH67_28720, QUH67_31945.
(25) Butanoyl-CoA <=> Crotonoyl-CoA. Butanoyl-CoA + FAD <=> FADH2 + Crotonoyl-CoA (R01175, EC 1.3.8.7). Catalysed by acyl-CoA dehydrogenase: QUH67_11715, QUH67_13795.
(26) Crotonoyl-CoA <=> (S)-3-Hydroxybutanoyl-CoA. (S)-3-Hydroxybutanoyl-CoA <=> Crotonoyl-CoA + H2O (R03026, EC 4.2.1.150, 4.2.1.17). Catalysed by enoyl-CoA hydratase: QUH67_12135; short-chain-enoyl-CoA hydratase: QUH67_18150; 3-hydroxyacyl-CoA dehydrogenase / enoyl-CoA hydratase / 3-hydroxybutyryl-CoA epimerase: QUH67_03425, QUH67_28715.
(27) (S)-3-Hydroxybutanoyl-CoA <=> Acetoacetyl-CoA. (S)-3-Hydroxybutanoyl-CoA + NAD+ <=> Acetoacetyl-CoA + NADH + H+ (R01975, EC 1.1.1.35). Catalysed by 3-hydroxyacyl-CoA dehydrogenase / enoyl-CoA hydratase / 3-hydroxybutyryl-CoA epimerase: QUH67_03425, QUH67_28715; 3-hydroxyacyl-CoA dehydrogenase: QUH67_04320.
(28) Acetoacetyl-CoA <=> Acetyl-CoA. 2 Acetyl-CoA <=> CoA + Acetoacetyl-CoA (R00238, EC 2.3.1.9). Catalysed by acetyl-CoA C-acetyltransferase: QUH67_03015, QUH67_03420, QUH67_09325, QUH67_11215, QUH67_14360, QUH67_20825, QUH67_26105, QUH67_27330, QUH67_28720, QUH67_31945.

## Reaction sequence 3
(1) Acetyl-CoA + Oxaloacetate <=> Citrate. Citrate + CoA <=> Acetyl-CoA + H2O + Oxaloacetate (R00351, EC 2.3.3.1). Catalysed by citrate synthase: QUH67_03225, QUH67_03230, gltA (QUH67_16740).
(2) Citrate <=> Isocitrate. Citrate <=> cis-Aconitate + H2O (R01325, EC 4.2.1.3). Catalysed by aconitate hydratase A / 2-methylisocitrate dehydratase: acnA (QUH67_01885). Then: Isocitrate <=> cis-Aconitate + H2O (R01900, EC 4.2.1.3). Catalysed by aconitate hydratase A / 2-methylisocitrate dehydratase: acnA. Alternatively: Citrate <=> Isocitrate (R01324, EC 4.2.1.3). Catalysed by aconitate hydratase A / 2-methylisocitrate dehydratase: acnA.
(3) Isocitrate <=> 2-Oxoglutarate. Isocitrate + NADP+ <=> Oxalosuccinate + NADPH + H+ (R01899, EC 1.1.1.42). Catalysed by isocitrate dehydrogenase: QUH67_24670. Then: Oxalosuccinate <=> 2-Oxoglutarate + CO2 (R00268, EC 1.1.1.42). Catalysed by isocitrate dehydrogenase: QUH67_24670. Alternatively: Isocitrate + NADP+ <=> 2-Oxoglutarate + CO2 + NADPH + H+ (R00267, EC 1.1.1.42). Catalysed by isocitrate dehydrogenase: QUH67_24670.
(4) 2-Oxoglutarate + Enzyme N6-(lipoyl)lysine => [Dihydrolipoyllysine-residue succinyltransferase] S-succinyldihydrolipoyllysine. 2-Oxoglutarate + Thiamin diphosphate <=> 3-Carboxy-1-hydroxypropyl-ThPP + CO2 (R00621, EC 1.2.4.2). Catalysed by 2-oxoglutarate dehydrogenase E1 component: QUH67_01960. Then: 3-Carboxy-1-hydroxypropyl-ThPP + Enzyme N6-(lipoyl)lysine <=> [Dihydrolipoyllysine-residue succinyltransferase] S-succinyldihydrolipoyllysine + Thiamin diphosphate (R03316, EC 1.2.4.2). Catalysed by 2-oxoglutarate dehydrogenase E1 component: QUH67_01960. Alternatively: 2-Oxoglutarate + Enzyme N6-(lipoyl)lysine <=> [Dihydrolipoyllysine-residue succinyltransferase] S-succinyldihydrolipoyllysine + CO2 (R01700, EC 1.2.4.2). Catalysed by 2-oxoglutarate dehydrogenase E1 component: QUH67_01960.
(5) [Dihydrolipoyllysine-residue succinyltransferase] S-succinyldihydrolipoyllysine => Succinyl-CoA + Enzyme N6-(dihydrolipoyl)lysine. Succinyl-CoA + Enzyme N6-(dihydrolipoyl)lysine <=> CoA + [Dihydrolipoyllysine-residue succinyltransferase] S-succinyldihydrolipoyllysine (R02570, EC 2.3.1.61). Catalysed by 2-oxoglutarate dehydrogenase E2 component (dihydrolipoamide succinyltransferase): odhB (QUH67_01965).
(6) Enzyme N6-(dihydrolipoyl)lysine <=> Enzyme N6-(lipoyl)lysine. Enzyme N6-(dihydrolipoyl)lysine + NAD+ <=> Enzyme N6-(lipoyl)lysine + NADH + H+ (R07618, EC 1.8.1.4). Catalysed by dihydrolipoyl dehydrogenase: lpdA (QUH67_01975), lpdA (QUH67_16995).
* Alternative to steps 4-5: 2-Oxoglutarate <=> Succinyl-CoA. 2 Reduced ferredoxin + Succinyl-CoA + CO2 + 2 H+ <=> 2 Oxidized ferredoxin + 2-Oxoglutarate + CoA (R01197, EC 1.2.7.11, 1.2.7.3). Catalysed by 2-oxoglutarate/2-oxoacid ferredoxin oxidoreductase subunit alpha: QUH67_08075; 2-oxoglutarate/2-oxoacid ferredoxin oxidoreductase subunit beta: QUH67_08070.
(7) Succinyl-CoA <=> Succinate. ATP + Succinate + CoA <=> ADP + Orthophosphate + Succinyl-CoA (R00405, EC 6.2.1.5). Catalysed by succinyl-CoA synthetase alpha subunit: sucD (QUH67_01955); succinyl-CoA synthetase beta subunit: sucC (QUH67_01940).
(8) Succinate <=> Fumarate. Quinone + Succinate <=> Hydroquinone + Fumarate (R02164, EC 1.3.5.1). Catalysed by succinate dehydrogenase flavoprotein subunit: sdhA (QUH67_01610); succinate dehydrogenase iron-sulfur subunit: QUH67_01605; succinate dehydrogenase cytochrome b subunit: sdhC (QUH67_01620); succinate dehydrogenase membrane anchor subunit: sdhD (QUH67_01615).
(9) Fumarate <=> (S)-Malate. (S)-Malate <=> Fumarate + H2O (R01082, EC 4.2.1.2). Catalysed by fumarate hydratase, class I: QUH67_24940; fumarate hydratase, class II: fumC (QUH67_05925), fumC (QUH67_27940).
(10) (S)-Malate <=> Oxaloacetate. (S)-Malate + NAD+ <=> Oxaloacetate + NADH + H+ (R00342, EC 1.1.1.37). Catalysed by malate dehydrogenase: mdh (QUH67_01935).

## Reaction sequence 4
(1) beta-D-Glucose 6-phosphate <=> D-Glucono-1,5-lactone 6-phosphate. beta-D-Glucose 6-phosphate + NADP+ <=> D-Glucono-1,5-lactone 6-phosphate + NADPH + H+ (R02736, EC 1.1.1.363, 1.1.1.49). Catalysed by glucose-6-phosphate 1-dehydrogenase: zwf (QUH67_08025). Alternatively: beta-D-Glucose 6-phosphate + NAD+ <=> D-Glucono-1,5-lactone 6-phosphate + NADH + H+ (R10907, EC 1.1.1.363). Catalysed by glucose-6-phosphate 1-dehydrogenase: zwf.
(2) D-Glucono-1,5-lactone 6-phosphate <=> 6-Phospho-D-gluconate. D-Glucono-1,5-lactone 6-phosphate + H2O <=> 6-Phospho-D-gluconate (R02035, EC 3.1.1.31). Catalysed by 6-phosphogluconolactonase: pgl (QUH67_08020).
(3) 6-Phospho-D-gluconate <=> D-Ribulose 5-phosphate. 6-Phospho-D-gluconate + NADP+ <=> D-Ribulose 5-phosphate + CO2 + NADPH + H+ (R01528, EC 1.1.1.44). Catalysed by 6-phosphogluconate dehydrogenase: gnd (QUH67_08030). Alternatively: 6-Phospho-D-gluconate + NAD+ <=> D-Ribulose 5-phosphate + CO2 + NADH + H+ (R10221, EC 1.1.1.343). Catalysed by 6-phosphogluconate dehydrogenase: gnd.
(4) D-Ribulose 5-phosphate <=> D-Xylulose 5-phosphate (R01529, EC 5.1.3.1). Catalysed by ribulose-phosphate 3-epimerase: rpe (QUH67_24360).
(5) From the product of step 3: D-Ribulose 5-phosphate <=> D-Ribose 5-phosphate. D-Ribose 5-phosphate <=> D-Ribulose 5-phosphate (R01056, EC 5.3.1.6). Catalysed by ribose 5-phosphate isomerase A: rpiA (QUH67_22065).
(6) D-Ribose 5-phosphate + D-Xylulose 5-phosphate <=> Sedoheptulose 7-phosphate + D-Glyceraldehyde 3-phosphate. Sedoheptulose 7-phosphate + D-Glyceraldehyde 3-phosphate <=> D-Ribose 5-phosphate + D-Xylulose 5-phosphate (R01641, EC 2.2.1.1). Catalysed by transketolase: tkt (QUH67_05260), tkt (QUH67_10015).
(7) Sedoheptulose 7-phosphate + D-Glyceraldehyde 3-phosphate <=> D-Erythrose 4-phosphate + D-Fructose 6-phosphate (R08575, EC 2.2.1.2). Catalysed by transaldolase / glucose-6-phosphate isomerase: QUH67_08035.
(8) D-Erythrose 4-phosphate + D-Xylulose 5-phosphate <=> D-Fructose 6-phosphate + D-Glyceraldehyde 3-phosphate. D-Fructose 6-phosphate + D-Glyceraldehyde 3-phosphate <=> D-Erythrose 4-phosphate + D-Xylulose 5-phosphate (R01067, EC 2.2.1.1). Catalysed by transketolase: tkt.
(9) D-Fructose 6-phosphate <=> alpha-D-Glucose 6-phosphate. alpha-D-Glucose 6-phosphate <=> D-Fructose 6-phosphate (R13199, EC 5.3.1.9). Catalysed by transaldolase / glucose-6-phosphate isomerase: QUH67_08035.
(10) alpha-D-Glucose 6-phosphate <=> beta-D-Glucose 6-phosphate (R02739, EC 5.3.1.9). Catalysed by transaldolase / glucose-6-phosphate isomerase: QUH67_08035.

## Reaction sequence 5
(1) Pyruvate <=> (S)-2-Acetolactate. (S)-2-Acetolactate + CO2 <=> 2 Pyruvate (R00226, EC 2.2.1.6). Catalysed by acetolactate synthase I/II/III large subunit: QUH67_07115, QUH67_11790, QUH67_18235, QUH67_23135, QUH67_27845, QUH67_30685, QUH67_31445; acetolactate synthase I/III small subunit: ilvN (QUH67_27835).
(2) (S)-2-Acetolactate <=> 3-Hydroxy-3-methyl-2-oxobutanoic acid (R05071, EC 1.1.1.86). Catalysed by ketol-acid reductoisomerase: ilvC (QUH67_27820).
(3) 3-Hydroxy-3-methyl-2-oxobutanoic acid => (R)-2,3-Dihydroxy-3-methylbutanoate. (R)-2,3-Dihydroxy-3-methylbutanoate + NADP+ <=> 3-Hydroxy-3-methyl-2-oxobutanoic acid + NADPH + H+ (R04440, EC 1.1.1.86). Catalysed by ketol-acid reductoisomerase: ilvC.
* Alternative to steps 2-3: (S)-2-Acetolactate => (R)-2,3-Dihydroxy-3-methylbutanoate. (R)-2,3-Dihydroxy-3-methylbutanoate + NADP+ <=> (S)-2-Acetolactate + NADPH + H+ (R04439, EC 1.1.1.86). Catalysed by ketol-acid reductoisomerase: ilvC.
(4) (R)-2,3-Dihydroxy-3-methylbutanoate <=> 3-Methyl-2-oxobutanoic acid. (R)-2,3-Dihydroxy-3-methylbutanoate <=> 3-Methyl-2-oxobutanoic acid + H2O (R04441, EC 4.2.1.9). Catalysed by dihydroxy-acid dehydratase: ilvD (QUH67_17020), QUH67_20405, ilvD (QUH67_32830).
(5) 3-Methyl-2-oxobutanoic acid <=> L-Valine. L-Valine + 2-Oxoglutarate <=> 3-Methyl-2-oxobutanoic acid + L-Glutamate (R01214, EC 2.6.1.42). Catalysed by branched-chain amino acid aminotransferase: QUH67_29900.
(6) New starting compound: 2-Oxobutanoate <=> (S)-2-Aceto-2-hydroxybutanoate. Pyruvate + 2-Oxobutanoate <=> (S)-2-Aceto-2-hydroxybutanoate + CO2 (R08648, EC 2.2.1.6). Catalysed by acetolactate synthase I/II/III large subunit: QUH67_07115, QUH67_11790, QUH67_18235, QUH67_23135, QUH67_27845, QUH67_30685, QUH67_31445; acetolactate synthase I/III small subunit: ilvN.
(7) (S)-2-Aceto-2-hydroxybutanoate <=> (R)-3-Hydroxy-3-methyl-2-oxopentanoate (R05069, EC 1.1.1.86). Catalysed by ketol-acid reductoisomerase: ilvC.
(8) (R)-3-Hydroxy-3-methyl-2-oxopentanoate => (R)-2,3-Dihydroxy-3-methylpentanoate. (R)-2,3-Dihydroxy-3-methylpentanoate + NADP+ <=> (R)-3-Hydroxy-3-methyl-2-oxopentanoate + NADPH + H+ (R05068, EC 1.1.1.86). Catalysed by ketol-acid reductoisomerase: ilvC.
(9) (R)-2,3-Dihydroxy-3-methylpentanoate <=> (S)-3-Methyl-2-oxopentanoic acid. (R)-2,3-Dihydroxy-3-methylpentanoate <=> (S)-3-Methyl-2-oxopentanoic acid + H2O (R05070, EC 4.2.1.9). Catalysed by dihydroxy-acid dehydratase: ilvD, QUH67_20405.
(10) (S)-3-Methyl-2-oxopentanoic acid <=> L-Isoleucine. L-Isoleucine + 2-Oxoglutarate <=> (S)-3-Methyl-2-oxopentanoic acid + L-Glutamate (R02199, EC 2.6.1.42). Catalysed by branched-chain amino acid aminotransferase: QUH67_29900.

## Reaction sequence 6
(1) 5-Phospho-alpha-D-ribose 1-diphosphate + L-Glutamine <=> 5-Phosphoribosylamine. 5-Phosphoribosylamine + Diphosphate + L-Glutamate <=> L-Glutamine + 5-Phospho-alpha-D-ribose 1-diphosphate + H2O (R01072, EC 2.4.2.14). Catalysed by amidophosphoribosyltransferase: purF (QUH67_20265).
(2) 5-Phosphoribosylamine <=> 5'-Phosphoribosylglycinamide. ATP + 5-Phosphoribosylamine + Glycine <=> ADP + Orthophosphate + 5'-Phosphoribosylglycinamide (R04144, EC 6.3.4.13). Catalysed by phosphoribosylamine---glycine ligase: purD (QUH67_30115).
(3) 5'-Phosphoribosylglycinamide <=> 5'-Phosphoribosyl-N-formylglycinamide. 10-Formyltetrahydrofolate + 5'-Phosphoribosylglycinamide <=> Tetrahydrofolate + 5'-Phosphoribosyl-N-formylglycinamide (R04325, EC 2.1.2.2). Catalysed by phosphoribosylglycinamide formyltransferase 1: purN (QUH67_19895).
(4) 5'-Phosphoribosyl-N-formylglycinamide <=> 2-(Formamido)-N1-(5'-phosphoribosyl)acetamidine. ATP + 5'-Phosphoribosyl-N-formylglycinamide + L-Glutamine + H2O <=> ADP + Orthophosphate + 2-(Formamido)-N1-(5'-phosphoribosyl)acetamidine + L-Glutamate (R04463, EC 6.3.5.3). Catalysed by phosphoribosylformylglycinamidine synthase subunit PurS: purS (QUH67_24540); phosphoribosylformylglycinamidine synthase subunit PurQ / glutaminase: purQ (QUH67_24535); phosphoribosylformylglycinamidine synthase subunit PurL: purL (QUH67_24500).
(5) 2-(Formamido)-N1-(5'-phosphoribosyl)acetamidine <=> Aminoimidazole ribotide. ATP + 2-(Formamido)-N1-(5'-phosphoribosyl)acetamidine <=> ADP + Orthophosphate + Aminoimidazole ribotide (R04208, EC 6.3.3.1). Catalysed by phosphoribosylformylglycinamidine cyclo-ligase: purM (QUH67_19900).
(6) Aminoimidazole ribotide <=> 5-Carboxyamino-1-(5-phospho-D-ribosyl)imidazole. ATP + Aminoimidazole ribotide + HCO3- <=> ADP + Orthophosphate + 5-Carboxyamino-1-(5-phospho-D-ribosyl)imidazole (R07404, EC 6.3.4.18). Catalysed by 5-(carboxyamino)imidazole ribonucleotide synthase: QUH67_05715.
(7) 5-Carboxyamino-1-(5-phospho-D-ribosyl)imidazole <=> 1-(5-Phospho-D-ribosyl)-5-amino-4-imidazolecarboxylate (R07405, EC 5.4.99.18). Catalysed by 5-(carboxyamino)imidazole ribonucleotide mutase: purE (QUH67_05720).
(8) 1-(5-Phospho-D-ribosyl)-5-amino-4-imidazolecarboxylate <=> 1-(5'-Phosphoribosyl)-5-amino-4-(N-succinocarboxamide)-imidazole. ATP + 1-(5-Phospho-D-ribosyl)-5-amino-4-imidazolecarboxylate + L-Aspartate <=> ADP + Orthophosphate + 1-(5'-Phosphoribosyl)-5-amino-4-(N-succinocarboxamide)-imidazole (R04591, EC 6.3.2.6). Catalysed by phosphoribosylaminoimidazole-succinocarboxamide synthase: QUH67_00105, QUH67_24545.
(9) 1-(5'-Phosphoribosyl)-5-amino-4-(N-succinocarboxamide)-imidazole <=> 1-(5'-Phosphoribosyl)-5-amino-4-imidazolecarboxamide. 1-(5'-Phosphoribosyl)-5-amino-4-(N-succinocarboxamide)-imidazole <=> Fumarate + 1-(5'-Phosphoribosyl)-5-amino-4-imidazolecarboxamide (R04559, EC 4.3.2.2). Catalysed by adenylosuccinate lyase: purB (QUH67_24385).
(10) 1-(5'-Phosphoribosyl)-5-amino-4-imidazolecarboxamide <=> 1-(5'-Phosphoribosyl)-5-formamido-4-imidazolecarboxamide. 10-Formyltetrahydrofolate + 1-(5'-Phosphoribosyl)-5-amino-4-imidazolecarboxamide <=> Tetrahydrofolate + 1-(5'-Phosphoribosyl)-5-formamido-4-imidazolecarboxamide (R04560, EC 2.1.2.3). Catalysed by phosphoribosylaminoimidazolecarboxamide formyltransferase / IMP cyclohydrolase: purH (QUH67_01255).
(11) 1-(5'-Phosphoribosyl)-5-formamido-4-imidazolecarboxamide <=> IMP. IMP + H2O <=> 1-(5'-Phosphoribosyl)-5-formamido-4-imidazolecarboxamide (R01127, EC 3.5.4.10). Catalysed by phosphoribosylaminoimidazolecarboxamide formyltransferase / IMP cyclohydrolase: purH.

## Reaction sequence 7
(1) Uroporphyrinogen III <=> Precorrin 2. 2 S-Adenosyl-L-methionine + Uroporphyrinogen III <=> 2 S-Adenosyl-L-homocysteine + Precorrin 2 (R03194, EC 2.1.1.107). Catalysed by uroporphyrin-III C-methyltransferase / precorrin-2 dehydrogenase / sirohydrochlorin ferrochelatase: cysG (QUH67_05000); uroporphyrin-III C-methyltransferase: cobA (QUH67_09085).
(2) Precorrin 2 <=> Precorrin 3A. S-Adenosyl-L-methionine + Precorrin 2 <=> S-Adenosyl-L-homocysteine + Precorrin 3A + H+ (R03948, EC 2.1.1.130). Catalysed by precorrin-2/cobalt-factor-2 C20-methyltransferase: QUH67_09120.
(3) Precorrin 3A <=> Precorrin 3B. Precorrin 3A + Oxygen + NADH + H+ <=> Precorrin 3B + NAD+ + H2O (R05217, EC 1.14.13.83). Catalysed by precorrin-3B synthase: cobG (QUH67_09130).
(4) Precorrin 3B <=> Precorrin 4. S-Adenosyl-L-methionine + Precorrin 3B <=> S-Adenosyl-L-homocysteine + Precorrin 4 (R05180, EC 2.1.1.131). Catalysed by precorrin-3B C17-methyltransferase / cobalt-factor III methyltransferase: cobJ (QUH67_09115).
(5) Precorrin 4 <=> Precorrin 5. S-Adenosyl-L-methionine + Precorrin 4 <=> S-Adenosyl-L-homocysteine + Precorrin 5 (R05181, EC 2.1.1.133). Catalysed by precorrin-4/cobalt-precorrin-4 C11-methyltransferase: cobM (QUH67_09095).
(6) Precorrin 5 <=> Precorrin 6X. Precorrin 6X + Acetate + S-Adenosyl-L-homocysteine <=> Precorrin 5 + S-Adenosyl-L-methionine + H2O (R05219, EC 2.1.1.152). Catalysed by precorrin-6A synthase: cobF (QUH67_09075).
(7) Precorrin 6X <=> Precorrin 6Y. Precorrin 6Y + NADP+ <=> Precorrin 6X + NADPH + H+ (R05150, EC 1.3.1.54). Catalysed by precorrin-6A/cobalt-precorrin-6A reductase: QUH67_09110.
(8) Precorrin 6Y <=> Precorrin 8X. 2 S-Adenosyl-L-methionine + Precorrin 6Y <=> 2 S-Adenosyl-L-homocysteine + Precorrin 8X + CO2 (R05149, EC 2.1.1.132). Catalysed by precorrin-6B C5,15-methyltransferase / cobalt-precorrin-6B C5,C15-methyltransferase: cbiE (QUH67_09105).
(9) Precorrin 8X <=> Hydrogenobyrinate (R05177, EC 5.4.99.61). Catalysed by precorrin-8X/cobalt-precorrin-8 methylmutase: QUH67_09125.
(10) Hydrogenobyrinate <=> Hydrogenobyrinate a,c diamide. Hydrogenobyrinate + 2 L-Glutamine + 2 ATP + 2 H2O <=> Hydrogenobyrinate a,c diamide + 2 Orthophosphate + 2 L-Glutamate + 2 ADP (R05224, EC 6.3.5.9). Catalysed by cobyrinic acid a,c-diamide synthase: QUH67_09090.
(11) Hydrogenobyrinate a,c diamide <=> Cob(II)yrinate a,c diamide. Hydrogenobyrinate a,c diamide + Cobalt ion + ATP + H2O <=> Cob(II)yrinate a,c diamide + Orthophosphate + ADP + H+ (R05227, EC 6.6.1.2). Catalysed by cobaltochelatase CobN: cobN (QUH67_09135); cobaltochelatase CobS: cobS (QUH67_03240); cobaltochelatase CobT: cobT (QUH67_03260).

## Reaction sequence 8
(1) 5-Phospho-alpha-D-ribose 1-diphosphate <=> 1-(5-Phospho-D-ribosyl)-ATP. 1-(5-Phospho-D-ribosyl)-ATP + Diphosphate <=> ATP + 5-Phospho-alpha-D-ribose 1-diphosphate (R01071, EC 2.4.2.17). Catalysed by ATP phosphoribosyltransferase: hisG (QUH67_30215); ATP phosphoribosyltransferase regulatory subunit: QUH67_30210.
(2) 1-(5-Phospho-D-ribosyl)-ATP <=> Phosphoribosyl-AMP. 1-(5-Phospho-D-ribosyl)-ATP + H2O <=> Phosphoribosyl-AMP + Diphosphate (R04035, EC 3.6.1.31). Catalysed by phosphoribosyl-ATP pyrophosphohydrolase: QUH67_01235, hisE (QUH67_31835).
(3) Phosphoribosyl-AMP <=> 5-(5-Phospho-D-ribosylaminoformimino)-1-(5-phosphoribosyl)-imidazole-4-carboxamide. Phosphoribosyl-AMP + H2O <=> 5-(5-Phospho-D-ribosylaminoformimino)-1-(5-phosphoribosyl)-imidazole-4-carboxamide (R04037, EC 3.5.4.19). Catalysed by phosphoribosyl-AMP cyclohydrolase: hisI (QUH67_23640).
(4) 5-(5-Phospho-D-ribosylaminoformimino)-1-(5-phosphoribosyl)-imidazole-4-carboxamide <=> N-(5'-Phospho-D-1'-ribulosylformimino)-5-amino-1-(5''-phospho-D-ribosyl)-4-imidazolecarboxamide (R04640, EC 5.3.1.16). Catalysed by phosphoribosylformimino-5-aminoimidazole carboxamide ribotide isomerase: hisA (QUH67_01225).
(5) N-(5'-Phospho-D-1'-ribulosylformimino)-5-amino-1-(5''-phospho-D-ribosyl)-4-imidazolecarboxamide <=> D-erythro-1-(Imidazol-4-yl)glycerol 3-phosphate. N-(5'-Phospho-D-1'-ribulosylformimino)-5-amino-1-(5''-phospho-D-ribosyl)-4-imidazolecarboxamide + L-Glutamine <=> D-erythro-1-(Imidazol-4-yl)glycerol 3-phosphate + 1-(5'-Phosphoribosyl)-5-amino-4-imidazolecarboxamide + L-Glutamate (R04558, EC 4.3.2.10). Catalysed by imidazole glycerol-phosphate synthase subunit HisF: hisF (QUH67_01230), QUH67_25855; imidazole glycerol-phosphate synthase subunit HisH: hisH (QUH67_01220), hisH (QUH67_25860).
(6) D-erythro-1-(Imidazol-4-yl)glycerol 3-phosphate <=> 3-(Imidazol-4-yl)-2-oxopropyl phosphate. D-erythro-1-(Imidazol-4-yl)glycerol 3-phosphate <=> 3-(Imidazol-4-yl)-2-oxopropyl phosphate + H2O (R03457, EC 4.2.1.19). Catalysed by imidazoleglycerol-phosphate dehydratase: hisB (QUH67_01210).
(7) 3-(Imidazol-4-yl)-2-oxopropyl phosphate <=> L-Histidinol phosphate. L-Histidinol phosphate + 2-Oxoglutarate <=> 3-(Imidazol-4-yl)-2-oxopropyl phosphate + L-Glutamate (R03243, EC 2.6.1.9). Catalysed by histidinol-phosphate aminotransferase: hisC (QUH67_19540), hisC (QUH67_31340).

The pathway described above: Metabolic pathways - Bradyrhizobium roseum
KEGG pathway bros01100
Class: Pathway map
